455432.5 (emmamglass/ProbioticsAndWomensHealth): Porphyrin and chlorophyll metabolism
Organism: Nocardia terpenica
47 reactions and 76 genes.
The model file names no subsystems; reactions are grouped by the subsystem or pathway that their identifiers have in BiGG, VMH, KEGG or MetaCyc, so a group may be only a fragment of its pathway.
Gene identifiers with a prefix, such as ntp:CRH09_26830, appear to be sequence matches in KEGG and can belong to other species.

1. (S)-4-Amino-5-oxopentanoate 4,5-aminomutase, EC 5.4.3.8
   L-Glutamate1-semialdehyde <-> 5-Aminolevulinate  (cytosol)
   Genes: ntp:CRH09_26830 or ami:Amir_3134 or ckp:ckrop_1905 or ntp:CRH09_27545 or ntp:CRH09_36890 or nsl:BOX37_07365 or mvq:MYVA_0674 or ntp:CRH09_16400 or nfa:NFA_14400 or snr:SNOUR_37845

2. 5-Aminolevulinate hydro-lyase(adding 5-aminolevulinate and, EC 4.2.1.24
   2 5-Aminolevulinate -> Porphobilinogen + 2 H2O + H+  (cytosol)
   Genes: ntp:CRH09_36915

3. (4-[2-carboxyethyl]-3-[carboxymethyl]pyrrol-2-yl)methyltransferase (hydrolysing), EC 2.5.1.61, 4.3.1.8
   H2O + 4 Porphobilinogen -> 4 NH3 + Hydroxymethylbilane  (cytosol)
   Genes: ntp:CRH09_36940

4. Hydroxymethylbilane hydro-lyase(cyclizing), EC 4.2.1.75
   Hydroxymethylbilane <-> H2O + UroporphyrinogenIII  (cytosol)
   Genes: trs:Terro_1215 or ial:IALB_0540 or ntp:CRH09_36935 or ntp:CRH09_32305

5. Uroporphyrinogen Iii Decarboxylase, EC 4.1.1.37
   UroporphyrinogenIII + 4 H+ -> CoproporphyrinogenIII + 4 CO2  (cytosol)
   Genes: ntp:CRH09_24395

6. Coproporphyrinogen-Iii:S-Adenosyl-L-Methionine Oxidoreductase(Decarboxylating), EC 1.3.98.3, 1.3.99.22
   2 S-Adenosyl-L-methionine + CoproporphyrinogenIII <-> 2 CO2 + 2 L-Methionine + ProtoporphyrinogenIX + 2 5'-Deoxyadenosine  (cytosol)
   Genes: tro:trd_1436 or csr:Cspa_c34350 or ntp:CRH09_08640

7. protoporphyrinogen IX:menaquinone oxidoreductase, EC 1.3.5.3
   ProtoporphyrinogenIX + 3 mql7 <-> Protoporphyrin + 3 Menaquinol  (cytosol)
   Genes: tra:Trad_1798

8. Magnesium-protoporphyrin IX chelatase, EC 6.6.1.1
   Mg + H2O + ATP + Protoporphyrin <-> Mg-protoporphyrin IX + ADP + Phosphate + 3 H+  (cytosol)
   Genes: masy:DPH57_07780 or paut:Pdca_14000 or mass:CR152_27465 or mka:MK0192 or ntp:CRH09_26210

9. Magnesium Protoporphyrin Ix Methyltransferase, EC 2.1.1.11
   S-Adenosyl-L-methionine + H+ + Mg-protoporphyrin IX <-> Mg-Protoporphyrin IX 13-monomethyl ester + S-Adenosyl-homocysteine  (cytosol)
   Genes: rom:EI983_05530

10. S-Adenosyl-L-Methionine:Cobalt-Precorrin-5B (C1)-Methyltransferase, EC 2.1.1.195
   Cobalt-precorrin 5B + S-Adenosyl-L-methionine <-> Cobalt-precorrin 6 + S-Adenosyl-homocysteine + H+  (cytosol)
   Genes: fpra:CG447_11805 or fpr:FP2_02770 or fpa:FPR_29210 or pth:PTH_0951

11. Precorrin 5 <=> Precorrin 6X, EC 2.1.1.152
   Precorrin 5 + H2O + S-Adenosyl-L-methionine <-> Precorrin 6A + S-Adenosyl-homocysteine + Acetate + 2 H+  (cytosol)
   Genes: mbry:B1812_16085 or ntp:CRH09_35705

12. Uroporphyrinogen Methyltransferase, EC 2.1.1.107
   2 S-Adenosyl-L-methionine + UroporphyrinogenIII <-> 2 S-Adenosyl-homocysteine + H+ + Precorrin 2  (cytosol)
   Genes: xce:Xcel_1626 or cfl:Cfla_1774 or ntp:CRH09_26155 or ntp:CRH09_36935

13. S-adenosyl-L-methionine:precorrin-4 C11 methyltransferase, EC 2.1.1.133
   Precorrin 4 + S-Adenosyl-L-methionine <-> Precorrin 5 + S-Adenosyl-homocysteine + H+  (cytosol)
   Genes: ntp:CRH09_36100

14. Precorrin-4 C11-Methyltransferase, EC 2.1.1.133
   Cobalt-precorrin 4 + S-Adenosyl-L-methionine <-> Cobalt-precorrin 5 + S-Adenosyl-homocysteine  (cytosol)
   Genes: ntp:CRH09_36100

15. S-adenosyl-L-methionine:bacteriochlorophyllide-d C20-methyltransferase, EC 2.1.1.-
   Bacteriochlorophyllide d + S-Adenosyl-L-methionine <-> Bacteriochlorophyllide c + S-Adenosyl-homocysteine + H+  (cytosol)
   Genes: cag:Cagg_1211

16. S-Adenosyl-L-methionine:precorrin-3B C17-methyltransferase, EC 2.1.1.131
   Precorrin 3B + S-Adenosyl-L-methionine <-> Precorrin 4 + S-Adenosyl-homocysteine + 2 H+  (cytosol)
   Genes: ntp:CRH09_17425

17. precorrin-3B C17-methyltransferase, EC 2.1.1.131
   Cobalt-precorrin 3 + S-Adenosyl-L-methionine <-> Cobalt-precorrin 4 + S-Adenosyl-homocysteine + H+  (cytosol)
   Genes: ntp:CRH09_17425

18. S-Adenosyl-L-methionine:precorrin-4 C20-methyltransferase, EC 2.1.1.130
   S-Adenosyl-L-methionine + Precorrin 2 <-> Precorrin 3A + S-Adenosyl-homocysteine + H+  (cytosol)
   Genes: ntp:CRH09_17425

19. S-adenosyl-L-methionine:cobalt-factor-II C20-methyltransferase, EC 2.1.1.151
   S-Adenosyl-L-methionine + Cobalt-precorrin 2 <-> Cobalt-factor III + S-Adenosyl-homocysteine + H+  (cytosol)
   Genes: ntp:CRH09_17425

20. S-Adenosyl-L-Methionine:1-Precorrin-6Y C5,15-Methyltransferase (C-12-Decarboxylating), EC 2.1.1.132
   Precorrin 6B + 2 S-Adenosyl-L-methionine <-> Precorrin 8 + CO2 + 2 S-Adenosyl-homocysteine + 2 H+  (cytosol)
   Genes: ntp:CRH09_17405

21. Precorrin 8X 11,12-methylmutase, EC 5.4.1.2, 5.4.99.61
   Precorrin 8 + 3 H+ <-> Hydrogenobyrinate  (cytosol)
   Genes: nsp:BMF81_01282 or cthe:Chro_5334 or glp:Glo7428_4217 or ntp:CRH09_17430 or calh:IJ00_25370

22. rxn06887, EC 6.3.5.9
   2 H2O + 2 ATP + 2 L-Glutamine + Hydrogenobyrinate <-> 2 ADP + 2 Phosphate + 2 L-Glutamate + 2 H+ + Hydrogenobyrinate diamide  (cytosol)
   Genes: ntp:CRH09_26195

23. adenosylcobyric acid synthase (glutamine-hydrolysing), EC 6.3.5.10
   Adenosyl cobyrinate diamide + 4 H2O + 4 ATP + 4 L-Glutamine <-> Adenosylcobyric acid + 4 ADP + 4 Phosphate + 4 L-Glutamate + 4 H+  (cytosol)
   Genes: ntp:CRH09_26235 or ptt:VY86_16770

24. Cobyrinate:L-Glutamine Amido-Ligase (Adp-Forming), EC 6.3.5.11
   2 H2O + 2 ATP + 2 L-Glutamine + Cobyrinate <-> 2 ADP + 2 Phosphate + 2 L-Glutamate + 2 H+ + Cob(II)yrinate diamide  (cytosol)
   Genes: ntp:CRH09_26195

25. Hydrogenobyrinic-Acid-A,C-Diamide:Cobalt Cobalt-Ligase (Adp-Forming), EC 6.6.1.2
   Hydrogenobyrinate diamide + H2O + ATP + Co2+ <-> Cob(II)yrinate diamide + ADP + Phosphate + 5 H+  (cytosol)
   Genes: ntp:CRH09_35750 or ntp:CRH09_17465 or sfa:Sfla_3028

26. Adenosylcobinamide-Phosphate Synthase, EC 6.3.1.10
   (R)-1-Aminopropan-2-yl phosphate + ATP + Adenosylcobyric acid <-> Adenosyl cobinamide phosphate + ADP + Phosphate + H+  (cytosol)
   Genes: ntp:CRH09_12045

27. adenosylcobyric acid:(R)-1-aminopropan-2-ol ligase (ADP-forming), EC 6.3.1.10
   1-Aminopropan-2-ol + ATP + Adenosylcobyric acid <-> ADP + Phosphate + H+ + Adenosyl cobinamide  (cytosol)
   Genes: ntp:CRH09_12045

28. ATP:cobinamide Cobeta-adenosyltransferase, EC 2.5.1.17
   Cobinamide + ATP <-> Triphosphate + Adenosyl cobinamide  (cytosol)
   Genes: ntp:CRH09_07130 or ntp:CRH09_26200

29. ATP:cob(I)yrinic acid-a,c-diamide Cobeta-adenosyltransferase, EC 2.5.1.17
   Cob(I)yrinate diamide + ATP <-> Adenosyl cobyrinate diamide + Triphosphate  (cytosol)
   Genes: ntp:CRH09_07130 or ntp:CRH09_26200

30. Atp:Cob(I)Alamin Co-Beta-Adenosyltransferase, EC 2.5.1.17
   Cbl + ATP <-> Calomide + Triphosphate  (cytosol)
   Genes: ntp:CRH09_07130 or ntp:CRH09_26200

31. Cobs, EC 2.7.8.26
   Adenosylcobinamide-GDP + alpha-Ribazole <-> H+ + GMP + Calomide  (cytosol)
   Genes: ntp:CRH09_12365

32. precorrin-3A,NADH:oxygen oxidoreductase (20-hydroxylating), EC 1.14.13.83
   Precorrin 3A + NADH + O2 + 2 H+ <-> Precorrin 3B + H2O + NAD  (cytosol)
   Genes: ntp:CRH09_17450

33. S-Adenosyl-L-methionine:uroporphyrin-III C-methyltransferase, EC 1.3.1.76
   Precorrin 2 + NAD <-> NADH + 2 H+ + Sirohydrochlorin  (cytosol)
   Genes: xce:Xcel_1626 or cfl:Cfla_1774 or ntp:CRH09_26155

34. Anaerobic Cobalt Chelatase, EC 4.99.1.3
   Co2+ + Sirohydrochlorin <-> Cobalt-precorrin 2 + 2 H+  (cytosol)
   Genes: erz:ER308_09765 or kal:KALB_1452 or lgo:JCM16774_2166

35. Sirohydrochlorin Ferrochelatase, EC 4.99.1.4
   Sirohydrochlorin + Fe2+ <-> Siroheme + 2 H+  (cytosol)
   Genes: xce:Xcel_1626 or cfl:Cfla_1774 or ntp:CRH09_26155

36. precorrin-6Y:NADP+ oxidoreductase, EC 1.3.1.54
   Precorrin 6B + NADP <-> Precorrin 6A + NADPH + H+  (cytosol)
   Genes: ntp:CRH09_17415

37. precorrin-6A reductase, EC 1.3.1.54
   NADPH + 2 H+ + Cobalt-precorrin 6 <-> Cobalt-precorrin 6B + NADP  (cytosol)
   Genes: ntp:CRH09_17415

38. Protoporphyrinogen Oxidase (Ppox), EC 1.3.3.4
   3 O2 + 2 ProtoporphyrinogenIX <-> 6 H2O + 2 Protoporphyrin  (cytosol)
   Genes: msed:E3O41_12605 or ntp:CRH09_24390

39. FCLT, EC 4.99.1.1
   Protoporphyrin + Fe2+ <-> Heme + 2 H+  (cytosol)
   Genes: ntp:CRH09_21605 or acij:JS278_00702

40. Heme O Biosynthesis, EC 2.5.1.-
   Heme + H2O + Farnesyldiphosphate <-> hemeO + PPi + H+  (cytosol)
   Genes: ntp:CRH09_22120

41. RXN-5285, EC 1.3.1.33
   Divinylprotochlorophyllide + NADPH + H+ <-> Divinyl chlorophyllide a + NADP  (cytosol)
   Genes: cgc:Cyagr_2400 or syx:SynWH7803_2446

42. Chlorophyllide-a:NADP+ 7,8-oxidoreductase, EC 1.3.1.33
   Chlorophyllide + NADP <-> Protochlorophyllide + NADPH + H+  (cytosol)
   Genes: cgc:Cyagr_2400 or syx:SynWH7803_2446

43. RXN-10642, EC 4.1.1.37
   UroporphyrinogenI + 4 H+ -> CoproporphyrinogenI + 4 CO2  (cytosol)
   Genes: ntp:CRH09_24395

44. Ferroxidase, Iron Ii:Oxygen Oxidoreductase, EC 1.16.3.1
   4 Fe2+ + O2 + 4 H+ <-> 4 fe3 + 2 H2O  (cytosol)
   Genes: ntp:CRH09_00570 or ntp:CRH09_00565

45. CobT, EC 2.4.2.21
   Dimethylbenzimidazole + Nicotinate ribonucleotide <-> H+ + Niacin + alpha-Ribazole 5'-phosphate  (cytosol)
   Genes: bpsa:BBU_1201 or ntp:CRH09_12360

46. alpha-ribazole 5-phosphate phosphatase, EC 3.1.3.73
   alpha-Ribazole 5'-phosphate + H2O -> alpha-Ribazole + Phosphate  (cytosol)
   Genes: aef:GEV26_06225 or rpx:Rpdx1_1145 or brk:CWS35_11480 or ntp:CRH09_12105 or ntp:CRH09_15315

47. precorrin-8X methylmutase, EC 5.4.1.2, 5.4.99.60
   Cobalt-precorrin 8 <-> Cobyrinate + H+  (cytosol)
   Genes: nsp:BMF81_01282 or cthe:Chro_5334 or glp:Glo7428_4217 or ntp:CRH09_17430 or calh:IJ00_25370

Genes: ntp:CRH09_26830, ami:Amir_3134, ckp:ckrop_1905, ntp:CRH09_27545, ntp:CRH09_36890, nsl:BOX37_07365, mvq:MYVA_0674, ntp:CRH09_16400, nfa:NFA_14400, snr:SNOUR_37845, fpra:CG447_11805, fpr:FP2_02770, fpa:FPR_29210, pth:PTH_0951, aef:GEV26_06225, rpx:Rpdx1_1145, brk:CWS35_11480, ntp:CRH09_12105, ntp:CRH09_15315, tra:Trad_1798, erz:ER308_09765, kal:KALB_1452, lgo:JCM16774_2166, masy:DPH57_07780, paut:Pdca_14000, mass:CR152_27465, mka:MK0192, ntp:CRH09_26210, ntp:CRH09_26235, ptt:VY86_16770, cgc:Cyagr_2400, syx:SynWH7803_2446, ntp:CRH09_24395, ntp:CRH09_00570, ntp:CRH09_00565, mbry:B1812_16085, ntp:CRH09_35705, msed:E3O41_12605, ntp:CRH09_24390, bpsa:BBU_1201, ntp:CRH09_12360, ntp:CRH09_17450, ntp:CRH09_07130, ntp:CRH09_26200, ntp:CRH09_22120, ntp:CRH09_35750, ntp:CRH09_17465, sfa:Sfla_3028, xce:Xcel_1626, cfl:Cfla_1774, ntp:CRH09_26155, ntp:CRH09_36935, ntp:CRH09_36915, ntp:CRH09_12365, trs:Terro_1215, ial:IALB_0540, ntp:CRH09_32305, nsp:BMF81_01282, cthe:Chro_5334, glp:Glo7428_4217, ntp:CRH09_17430, calh:IJ00_25370, ntp:CRH09_12045, ntp:CRH09_17415, ntp:CRH09_36940, tro:trd_1436, csr:Cspa_c34350, ntp:CRH09_08640, ntp:CRH09_26195, ntp:CRH09_36100, cag:Cagg_1211, ntp:CRH09_17425, ntp:CRH09_17405, rom:EI983_05530, ntp:CRH09_21605, acij:JS278_00702